Cyanoamino acid metabolism - Paenibacillus sp. CAA11
KEGG pathway pacl00460
Organism: Paenibacillus sp. CAA11 (Prokaryotes > Bacteria > Bacilli > Paenibacillus)
Genes are placed on KEGG's reference pathway by orthology. The organism may not use every step.
Only part of this genome's gene assignments is listed here.
Class: Metabolism > Metabolism of other amino acids

[Reactions]
- Dhurrin => (S)-4-Hydroxymandelonitrile. Dhurrin + H2O <=> (S)-4-Hydroxymandelonitrile + beta-D-Glucose (R10035, EC 3.2.1.21). Catalysed by beta-glucosidase: DCC85_16420, DCC85_22180.
- Glycine <=> L-Serine. 5,10-Methylenetetrahydrofolate + Glycine + H2O <=> Tetrahydrofolate + L-Serine (R00945, EC 2.1.2.1). Catalysed by glycine hydroxymethyltransferase: DCC85_20350.
- Prunasin => Mandelonitrile. Prunasin + H2O <=> Mandelonitrile + D-Glucose (R02558, EC 3.2.1.21). Catalysed by beta-glucosidase: DCC85_16420, DCC85_22180.
- Amygdalin => Prunasin. Prunasin + D-Glucose <=> Amygdalin + H2O (R02985, EC 3.2.1.21). Catalysed by beta-glucosidase: DCC85_16420, DCC85_22180.
- Lotaustralin => (2R)-2-Hydroxy-2-methylbutanenitrile. Lotaustralin + H2O <=> (2R)-2-Hydroxy-2-methylbutanenitrile + beta-D-Glucose (R10039, EC 3.2.1.21). Catalysed by beta-glucosidase: DCC85_16420, DCC85_22180.
- Linamarin => Acetone cyanohydrin. Linamarin + H2O <=> Acetone cyanohydrin + beta-D-Glucose (R10040, EC 3.2.1.21). Catalysed by beta-glucosidase: DCC85_16420, DCC85_22180.
